EMBL GEMs Kurthia senegalensis type strain JC8E: Vitamins and Cofactor Biosynthesis
Organism: Kurthia senegalensis type strain JC8E
5 reactions and 3 genes.
The model file names no subsystems; reactions are grouped by the subsystem or pathway that their identifiers have in BiGG, VMH, KEGG or MetaCyc, so a group may be only a fragment of its pathway.

1. Acyl Carrier Protein Synthase, EC 3.6.1.-
   CoA + H2O -> 2 H+ + Pantetheine 4'-phosphate + Adenosine 3',5'-bisphosphate  (cytosol)
   Genes: WP_010308206.1

2. Hydroxymethylpyrimidine kinase (CTP)
   4-Amino-5-hydroxymethyl-2-methylpyrimidine + CTP -> 4-Amino-2-methyl-5-phosphomethylpyrimidine + CDP + H+  (cytosol)
   Genes: WP_010304526.1

3. Hydroxymethylpyrimidine kinase (UTP)
   4-Amino-5-hydroxymethyl-2-methylpyrimidine + UTP -> 4-Amino-2-methyl-5-phosphomethylpyrimidine + H+ + UDP  (cytosol)
   Genes: WP_010304526.1

4. Hydroxymethylpyrimidine kinase (GTP)
   4-Amino-5-hydroxymethyl-2-methylpyrimidine + GTP -> 4-Amino-2-methyl-5-phosphomethylpyrimidine + GDP + H+  (cytosol)
   Genes: WP_010304526.1

5. Phosphopantothenate-cysteine ligase, EC 6.3.2.5
   D-4'-Phosphopantothenate + CTP + L-Cysteine -> N-((R)-4-Phosphopantothenoyl)-L-cysteine + CDP + H+ + Phosphate  (cytosol)
   Genes: WP_026022489.1

Genes: WP_010308206.1, WP_010304526.1, WP_026022489.1